Gut microbiome atlas model msp_0726: Butanoate metabolism
Organism: Prevotella sp. CAG:755 (metagenomic species pangenome msp_0726)
7 reactions.
The model file names no subsystems; reactions are grouped by the subsystem or pathway that their identifiers have in BiGG, VMH, KEGG or MetaCyc, so a group may be only a fragment of its pathway.

1. Butanoyl-CoA:orthophosphate butanoyltransferase (rxn00871), EC 2.3.1.19
   Phosphate + H+ + Butyryl-CoA <-> CoA + Butanoylphosphate  (cytosol)

2. ATP:butyrate 1-phosphotransferase (rxn01236), EC 2.7.2.7
   ADP + Butanoylphosphate -> ATP + H+ + Butyrate  (cytosol)

3. 4-Hydroxybutanoate:NAD+ oxidoreductase (rxn01201), EC 1.1.1.61
   NADH + H+ + 4-Oxobutanoate -> NAD + 4-Hydroxybutanoate  (cytosol)

4. acetyl-CoA: 4-hydroxybutanoate CoA transferase (rxn03641), EC 2.8.3.-
   Acetyl-CoA + 4-Hydroxybutanoate <-> Acetate + 4-Hydroxybutyryl-CoA  (cytosol)

5. 4-hydroxybutyryl-CoA dehydratase (rxn03642), EC 4.2.1.120
   4-Hydroxybutyryl-CoA <-> H2O + 3-Butenoyl-CoA  (cytosol)

6. Vinylacetyl-CoA delta3-delta2-isomerase (rxn02171), EC 5.3.3.3
   3-Butenoyl-CoA <-> Crotonyl-CoA  (cytosol)

7. 3-Butyn-1-al:NAD+ oxidoreductase (rxn03468), EC 1.2.1.3
   H2O + NAD + 3-Butyn-1-al -> NADH + 2 H+ + 3-Butynoate  (cytosol)